Glycerophospholipid metabolism in an organism or community that the file does not name (part 2 of 2)
Subsystem of iEKO11_1354 (pascalaldo/bigg_models_data), a genome-scale metabolic model of an organism or community that the file does not name. It holds 248 reactions and 26 genes.
The model file names no subsystems; reactions are grouped by the subsystem or pathway that their identifiers have in BiGG, VMH, KEGG or MetaCyc, so a group may be only a fragment of its pathway.

- applipoprotein + phosphatidylethanolamine (dihexadecanoyl, n-C16:0) -> 2-Acyl-sn-glycero-3-phosphoethanolamine (n-C16:0) + lipoprotein in the periplasm. apolipoprotein N-acyltransferase (phosphatidylethanolamine, periplasm), encoded by EKO11_3209 and EKO11_2098.
- Acetol + H+ + NADH -> (R)-Propane-1,2-diol + NAD+ in the cytosol. aldose reductase (acetol), encoded by EKO11_4366.
- sn-Glycero-3-phosphocholine + H2O -> Choline + Glycerol 3-phosphate + H+ in the cytosol. Glycerophosphodiester phosphodiesterase (Glycerophosphocholine) (EC 3.1.4.2, 3.1.4.46), encoded by EKO11_0294.
- sn-Glycero-3-phosphocholine + H2O -> Choline + Glycerol 3-phosphate + H+ in the periplasm. Glycerophosphodiester phosphodiesterase (Glycerophosphocholine) (EC 3.1.4.2, 3.1.4.46), encoded by EKO11_1522.
- Glycerophosphoserine + H2O -> Glycerol 3-phosphate + H+ + L-Serine in the cytosol. Glycerophosphodiester phosphodiesterase (Glycerophosphoserine) (EC 3.1.4.46), encoded by EKO11_0294.
- Glycerophosphoserine + H2O -> Glycerol 3-phosphate + H+ + L-Serine in the periplasm. Glycerophosphodiester phosphodiesterase (Glycerophosphoserine) (EC 3.1.4.46), encoded by EKO11_1522.
- sn-Glycero-3-phospho-1-inositol + H2O -> Glycerol 3-phosphate + H+ + myo-Inositol in the cytosol. Glycerophosphodiester phosphodiesterase (Glycerophosphoinositol) (EC 3.1.4.44), encoded by EKO11_0294.
- sn-Glycero-3-phospho-1-inositol + H2O -> Glycerol 3-phosphate + H+ + myo-Inositol in the periplasm. Glycerophosphodiester phosphodiesterase (Glycerophosphoinositol) (EC 3.1.4.44), encoded by EKO11_1522.
- 2-dodecanoyl-sn-glycerol 3-phosphate + H2O -> Dodecanoate (n-C12:0) + Glycerol 3-phosphate + 2 H+ in the cytosol. Lysophospholipase L2 (2-acylglycerophosphotidate, n-C12:0) (EC 3.1.1.5), encoded by EKO11_4532.
- 2-tetradecanoyl-sn-glycerol 3-phosphate + H2O -> Glycerol 3-phosphate + 2 H+ + tetradecanoate (n-C14:0) in the cytosol. Lysophospholipase L2 (2-acylglycerophosphotidate, n-C14:0) (EC 3.1.1.5), encoded by EKO11_4532.
- 2-tetradec-7-enoyl-sn-glycerol 3-phosphate + H2O -> Glycerol 3-phosphate + 2 H+ + tetradecenoate (n-C14:1) in the cytosol. Lysophospholipase L2 (2-acylglycerophosphotidate, n-C14:1) (EC 3.1.1.5), encoded by EKO11_4532.
- 2-hexadecanoyl-sn-glycerol 3-phosphate + H2O -> Glycerol 3-phosphate + 2 H+ + Hexadecanoate (n-C16:0) in the cytosol. Lysophospholipase L2 (2-acylglycerophosphotidate, n-C16:0) (EC 3.1.1.5), encoded by EKO11_4532.
- 2-hexadec-9-enoyl-sn-glycerol 3-phosphate + H2O -> Glycerol 3-phosphate + 2 H+ + Hexadecenoate (n-C16:1) in the cytosol. Lysophospholipase L2 (2-acylglycerophosphotidate, n-C16:1), encoded by EKO11_4532.
- 2-octadecanoyl-sn-glycerol 3-phosphate + H2O -> Glycerol 3-phosphate + 2 H+ + octadecanoate (n-C18:0) in the cytosol. Lysophospholipase L2 (2-acylglycerophosphotidate, n-C18:0) (EC 3.1.1.5), encoded by EKO11_4532.
- 2-octadec-11-enoyl-sn-glycerol 3-phosphate + H2O -> Glycerol 3-phosphate + 2 H+ + octadecenoate (n-C18:1) in the cytosol. Lysophospholipase L2 (2-acylglycerophosphotidate, n-C18:1), encoded by EKO11_4532.
- 2-Acyl-sn-glycero-3-phosphoethanolamine (n-C12:0) + H2O -> Dodecanoate (n-C12:0) + sn-Glycero-3-phosphoethanolamine + H+ in the cytosol. Lysophospholipase L2 (2-acylglycerophosphoethanolamine, n-C12:0), encoded by EKO11_4532.
- 2-Acyl-sn-glycero-3-phosphoethanolamine (n-C14:0) + H2O -> sn-Glycero-3-phosphoethanolamine + H+ + tetradecanoate (n-C14:0) in the cytosol. Lysophospholipase L2 (2-acylglycerophosphoethanolamine, n-C14:0), encoded by EKO11_4532.
- 2-Acyl-sn-glycero-3-phosphoethanolamine (n-C14:1) + H2O -> sn-Glycero-3-phosphoethanolamine + H+ + tetradecenoate (n-C14:1) in the cytosol. Lysophospholipase L2 (2-acylglycerophosphoethanolamine, n-C14:1), encoded by EKO11_4532.
- 2-Acyl-sn-glycero-3-phosphoethanolamine (n-C16:0) + H2O -> sn-Glycero-3-phosphoethanolamine + H+ + Hexadecanoate (n-C16:0) in the cytosol. Lysophospholipase L2 (2-acylglycerophosphoethanolamine, n-C16:0) (EC 3.1.1.5), encoded by EKO11_4532.
- 2-Acyl-sn-glycero-3-phosphoethanolamine (n-C16:1) + H2O -> sn-Glycero-3-phosphoethanolamine + H+ + Hexadecenoate (n-C16:1) in the cytosol. Lysophospholipase L2 (2-acylglycerophosphoethanolamine, n-C16:1), encoded by EKO11_4532.
- 2-Acyl-sn-glycero-3-phosphoethanolamine (n-C18:0) + H2O -> sn-Glycero-3-phosphoethanolamine + H+ + octadecanoate (n-C18:0) in the cytosol. Lysophospholipase L2 (2-acylglycerophosphoethanolamine, n-C18:0) (EC 3.1.1.5), encoded by EKO11_4532.
- 2-Acyl-sn-glycero-3-phosphoethanolamine (n-C18:1) + H2O -> sn-Glycero-3-phosphoethanolamine + H+ + octadecenoate (n-C18:1) in the cytosol. Lysophospholipase L2 (2-acylglycerophosphoethanolamine, n-C18:1), encoded by EKO11_4532.
- 2-Acyl-sn-glycero-3-phosphoglycerol (n-C12:0) + H2O -> Dodecanoate (n-C12:0) + Glycerophosphoglycerol + H+ in the cytosol. Lysophospholipase L2 (2-acylglycerophosphoglycerol, n-C12:0), encoded by EKO11_4532.
- 2-Acyl-sn-glycero-3-phosphoglycerol (n-C14:0) + H2O -> Glycerophosphoglycerol + H+ + tetradecanoate (n-C14:0) in the cytosol. Lysophospholipase L2 (2-acylglycerophosphoglycerol, n-C14:0), encoded by EKO11_4532.
- 2-Acyl-sn-glycero-3-phosphoglycerol (n-C14:1) + H2O -> Glycerophosphoglycerol + H+ + tetradecenoate (n-C14:1) in the cytosol. Lysophospholipase L2 (2-acylglycerophosphoglycerol, n-C14:1), encoded by EKO11_4532.
- 2-Acyl-sn-glycero-3-phosphoglycerol (n-C16:0) + H2O -> Glycerophosphoglycerol + H+ + Hexadecanoate (n-C16:0) in the cytosol. Lysophospholipase L2 (2-acylglycerophosphoglycerol, n-C16:0), encoded by EKO11_4532.
- 2-Acyl-sn-glycero-3-phosphoglycerol (n-C16:1) + H2O -> Glycerophosphoglycerol + H+ + Hexadecenoate (n-C16:1) in the cytosol. Lysophospholipase L2 (2-acylglycerophosphoglycerol, n-C16:1), encoded by EKO11_4532.
- 2-Acyl-sn-glycero-3-phosphoglycerol (n-C18:0) + H2O -> Glycerophosphoglycerol + H+ + octadecanoate (n-C18:0) in the cytosol. Lysophospholipase L2 (2-acylglycerophosphoglycerol, n-C18:0), encoded by EKO11_4532.
- 2-Acyl-sn-glycero-3-phosphoglycerol (n-C18:1) + H2O -> Glycerophosphoglycerol + H+ + octadecenoate (n-C18:1) in the cytosol. Lysophospholipase L2 (2-acylglycerophosphoglycerol, n-C18:1), encoded by EKO11_4532.
- H2O + Phosphatidylglycerophosphate (didodecanoyl, n-C12:0) -> Phosphatidylglycerol (didodecanoyl, n-C12:0) + Phosphate in the periplasm. phosphatidylglycerol phosphate phosphatase (periplasm, n-C14:0) (EC 3.1.3.27), encoded by EKO11_3431 or EKO11_2573.
- 2 Phosphatidylglycerol (didodecanoyl, n-C12:0) <-> cardiolipin (tetradodecanoyl, n-C12:0) + Glycerol in the periplasm. cardiolipin synthase (periplasmic, n-C12:0), encoded by EKO11_3097 or EKO11_2603.
- cardiolipin (tetradodecanoyl, n-C12:0) + H2O -> H+ + 1,2-didodecanoyl-sn-glycerol 3-phosphate + Phosphatidylglycerol (didodecanoyl, n-C12:0) in the periplasm. cardiolipin hydrolase (periplasm, n-C12:0), no gene assigned.
- H2O + 1,2-didodecanoyl-sn-glycerol 3-phosphate -> 1,2-Diacyl-sn-glycerol (didodecanoyl, n-C12:0) + Phosphate in the periplasm. Phosphatidate phosphatase (periplasmic, n-C12:0), encoded by EKO11_2573.
- H2O + 1,2-didodecanoyl-sn-glycerol 3-phosphate -> 2-dodecanoyl-sn-glycerol 3-phosphate + Dodecanoate (n-C12:0) in the periplasm. Phospholipase A1 (phosphatidate, n-C12:0) (periplasm) (EC 3.1.1.32), encoded by EKO11_4536.
- H2O + 1,2-didodecanoyl-sn-glycerol 3-phosphate -> 1-dodecanoyl-sn-glycerol 3-phosphate + Dodecanoate (n-C12:0) + H+ in the periplasm. Phospholipase A2 (phosphatidate, n-C12:0) (periplasm) (EC 3.1.1.4), encoded by EKO11_4536.
- 1-dodecanoyl-sn-glycerol 3-phosphate + H2O -> Dodecanoate (n-C12:0) + Glycerol 3-phosphate + H+ in the periplasm. Lysophospholipase L1 (2-acylglycerophosphotidate, n-C12:0) (periplasm) (EC 3.1.1.5), encoded by EKO11_3352.
- H2O + Phosphatidylglycerol (didodecanoyl, n-C12:0) -> 2-Acyl-sn-glycero-3-phosphoglycerol (n-C12:0) + Dodecanoate (n-C12:0) + H+ in the periplasm. Phospholipase A1 (phosphatidylglycerol, n-C12:0) (periplasm), encoded by EKO11_4536.
- H2O + Phosphatidylglycerol (didodecanoyl, n-C12:0) -> 1-Acyl-sn-glycero-3-phosphoglycerol (n-C12:0) + Dodecanoate (n-C12:0) + H+ in the periplasm. Phospholipase A2 (phosphatidylglycerol, n-C12:0) (periplasm), encoded by EKO11_4536.
- 1-Acyl-sn-glycero-3-phosphoglycerol (n-C12:0) + H2O -> Dodecanoate (n-C12:0) + Glycerophosphoglycerol + H+ in the periplasm. Lysophospholipase L1 (2-acylglycerophosphoglycerol, n-C12:0) (periplasm), encoded by EKO11_3352.
- Glycerophosphoglycerol + H2O -> Glycerol 3-phosphate + Glycerol + H+ in the periplasm. Glycerophosphodiester phosphodiesterase (Glycerophosphoglycerol) (EC 3.1.4.46), encoded by EKO11_1522.
- 2 Phosphatidylglycerol (ditetradecanoyl, n-C14:0) <-> cardiolipin (tetratetradecanoyl, n-C14:0) + Glycerol in the periplasm. cardiolipin synthase (periplasmic, n-C14:0), encoded by EKO11_2603 or EKO11_3097.
- cardiolipin (tetratetradecanoyl, n-C14:0) + H2O -> H+ + 1,2-ditetradecanoyl-sn-glycerol 3-phosphate + Phosphatidylglycerol (ditetradecanoyl, n-C14:0) in the periplasm. cardiolipin hydrolase (periplasm, n-C14:0), no gene assigned.
- H2O + 1,2-ditetradecanoyl-sn-glycerol 3-phosphate -> 1,2-Diacyl-sn-glycerol (ditetradecanoyl, n-C14:0) + Phosphate in the periplasm. Phosphatidate phosphatase (periplasmic, n-C14:0), encoded by EKO11_2573.
- H2O + 1,2-ditetradecanoyl-sn-glycerol 3-phosphate -> 2-tetradecanoyl-sn-glycerol 3-phosphate + tetradecanoate (n-C14:0) in the periplasm. Phospholipase A1 (phosphatidate, n-C14:0) (periplasm) (EC 3.1.1.32), encoded by EKO11_4536.
- H2O + 1,2-ditetradecanoyl-sn-glycerol 3-phosphate -> 1-tetradecanoyl-sn-glycerol 3-phosphate + H+ + tetradecanoate (n-C14:0) in the periplasm. Phospholipase A2 (phosphatidate, n-C14:0) (periplasm) (EC 3.1.1.4), encoded by EKO11_4536.
- 1-tetradecanoyl-sn-glycerol 3-phosphate + H2O -> Glycerol 3-phosphate + H+ + tetradecanoate (n-C14:0) in the periplasm. Lysophospholipase L1 (2-acylglycerophosphotidate, n-C14:0) (periplasm) (EC 3.1.1.5), encoded by EKO11_3352.
- H2O + Phosphatidylglycerol (ditetradecanoyl, n-C14:0) -> 2-Acyl-sn-glycero-3-phosphoglycerol (n-C14:0) + H+ + tetradecanoate (n-C14:0) in the periplasm. Phospholipase A1 (phosphatidylglycerol, n-C14:0) (periplasm), encoded by EKO11_4536.
- H2O + Phosphatidylglycerol (ditetradecanoyl, n-C14:0) -> 1-Acyl-sn-glycero-3-phosphoglycerol (n-C14:0) + H+ + tetradecanoate (n-C14:0) in the periplasm. Phospholipase A2 (phosphatidylglycerol, n-C14:0) (periplasm), encoded by EKO11_4536.
- 1-Acyl-sn-glycero-3-phosphoglycerol (n-C14:0) + H2O -> Glycerophosphoglycerol + H+ + tetradecanoate (n-C14:0) in the periplasm. Lysophospholipase L1 (2-acylglycerophosphoglycerol, n-C14:0) (periplasm), encoded by EKO11_3352.
- 2 Phosphatidylglycerol (ditetradec-7-enoyl, n-C14:1) <-> cardiolipin (tetratetradec-7-enoyl, n-C14:1) + Glycerol in the periplasm. cardiolipin synthase (periplasmic, n-C14:1), encoded by EKO11_3097 or EKO11_2603.
- cardiolipin (tetratetradec-7-enoyl, n-C14:1) + H2O -> H+ + 1,2-ditetradec-7-enoyl-sn-glycerol 3-phosphate + Phosphatidylglycerol (ditetradec-7-enoyl, n-C14:1) in the periplasm. cardiolipin hydrolase (periplasm, n-C14:1), no gene assigned.
- H2O + 1,2-ditetradec-7-enoyl-sn-glycerol 3-phosphate -> 1,2-Diacyl-sn-glycerol (ditetradec-7-enoyl, n-C14:1) + Phosphate in the periplasm. Phosphatidate phosphatase (periplasmic, n-C14:1), encoded by EKO11_2573.
- H2O + 1,2-ditetradec-7-enoyl-sn-glycerol 3-phosphate -> 2-tetradec-7-enoyl-sn-glycerol 3-phosphate + tetradecenoate (n-C14:1) in the periplasm. Phospholipase A1 (phosphatidate, n-C14:1) (periplasm) (EC 3.1.1.32), encoded by EKO11_4536.
- H2O + 1,2-ditetradec-7-enoyl-sn-glycerol 3-phosphate -> 1-tetradec-7-enoyl-sn-glycerol 3-phosphate + H+ + tetradecenoate (n-C14:1) in the periplasm. Phospholipase A2 (phosphatidate, n-C14:1) (periplasm) (EC 3.1.1.4), encoded by EKO11_4536.
- 1-tetradec-7-enoyl-sn-glycerol 3-phosphate + H2O -> Glycerol 3-phosphate + H+ + tetradecenoate (n-C14:1) in the periplasm. Lysophospholipase L1 (2-acylglycerophosphotidate, n-C14:1) (periplasm) (EC 3.1.1.5), encoded by EKO11_3352.
- H2O + Phosphatidylglycerol (ditetradec-7-enoyl, n-C14:1) -> 2-Acyl-sn-glycero-3-phosphoglycerol (n-C14:1) + H+ + tetradecenoate (n-C14:1) in the periplasm. Phospholipase A1 (phosphatidylglycerol, n-C14:1) (periplasm), encoded by EKO11_4536.
- H2O + Phosphatidylglycerol (ditetradec-7-enoyl, n-C14:1) -> 1-Acyl-sn-glycero-3-phosphoglycerol (n-C14:1) + H+ + tetradecenoate (n-C14:1) in the periplasm. Phospholipase A2 (phosphatidylglycerol, n-C14:1) (periplasm), encoded by EKO11_4536.
- 1-Acyl-sn-glycero-3-phosphoglycerol (n-C14:1) + H2O -> Glycerophosphoglycerol + H+ + tetradecenoate (n-C14:1) in the periplasm. Lysophospholipase L1 (2-acylglycerophosphoglycerol, n-C14:1) (periplasm), encoded by EKO11_3352.
- 2 Phosphatidylglycerol (dihexadecanoyl, n-C16:0) <-> cardiolipin (tetrahexadecanoyl, n-C16:0) + Glycerol in the periplasm. cardiolipin synthase (periplasmic, n-C16:0), encoded by EKO11_3097 or EKO11_2603.
- cardiolipin (tetrahexadecanoyl, n-C16:0) + H2O -> H+ + 1,2-dihexadecanoyl-sn-glycerol 3-phosphate + Phosphatidylglycerol (dihexadecanoyl, n-C16:0) in the periplasm. cardiolipin hydrolase (periplasm, n-C16:0), no gene assigned.
- H2O + 1,2-dihexadecanoyl-sn-glycerol 3-phosphate -> 1,2-Diacyl-sn-glycerol (dihexadecanoyl, n-C16:0) + Phosphate in the periplasm. Phosphatidate phosphatase (periplasmic, n-C16:0) (EC 3.1.3.4), encoded by EKO11_2573.
- H2O + 1,2-dihexadecanoyl-sn-glycerol 3-phosphate -> 2-hexadecanoyl-sn-glycerol 3-phosphate + Hexadecanoate (n-C16:0) in the periplasm. Phospholipase A1 (phosphatidate, n-C16:0) (periplasm) (EC 3.1.1.32), encoded by EKO11_4536.
- H2O + 1,2-dihexadecanoyl-sn-glycerol 3-phosphate -> 1-hexadecanoyl-sn-glycerol 3-phosphate + H+ + Hexadecanoate (n-C16:0) in the periplasm. Phospholipase A2 (phosphatidate, n-C16:0) (periplasm) (EC 3.1.1.4), encoded by EKO11_4536.
- 1-hexadecanoyl-sn-glycerol 3-phosphate + H2O -> Glycerol 3-phosphate + H+ + Hexadecanoate (n-C16:0) in the periplasm. Lysophospholipase L1 (2-acylglycerophosphotidate, n-C16:0) (periplasm) (EC 3.1.1.5), encoded by EKO11_3352.
- applipoprotein + Phosphatidylglycerol (dihexadecanoyl, n-C16:0) -> 2-Acyl-sn-glycero-3-phosphoglycerol (n-C16:0) + lipoprotein in the periplasm. apolipoprotein N-acyltransferase (phosphatidylglycerol, periplasm), encoded by EKO11_3209 and EKO11_2098.
- H2O + Phosphatidylglycerol (dihexadecanoyl, n-C16:0) -> 2-Acyl-sn-glycero-3-phosphoglycerol (n-C16:0) + H+ + Hexadecanoate (n-C16:0) in the periplasm. Phospholipase A1 (phosphatidylglycerol, n-C16:0) (periplasm), encoded by EKO11_4536.
- H2O + Phosphatidylglycerol (dihexadecanoyl, n-C16:0) -> 1-Acyl-sn-glycero-3-phosphoglycerol (n-C16:0) + H+ + Hexadecanoate (n-C16:0) in the periplasm. Phospholipase A2 (phosphatidylglycerol, n-C16:0) (periplasm), encoded by EKO11_4536.
- 1-Acyl-sn-glycero-3-phosphoglycerol (n-C16:0) + H2O -> Glycerophosphoglycerol + H+ + Hexadecanoate (n-C16:0) in the periplasm. Lysophospholipase L1 (2-acylglycerophosphoglycerol, n-C16:0) (periplasm), encoded by EKO11_3352.
- 2 Phosphatidylglycerol (dihexadec-9-enoyl, n-C16:1) <-> cardiolipin (tetrahexadec-9-enoyl, n-C16:1) + Glycerol in the periplasm. cardiolipin synthase (periplasmic, n-C16:1), encoded by EKO11_2603 or EKO11_3097.
- cardiolipin (tetrahexadec-9-enoyl, n-C16:1) + H2O -> H+ + 1,2-dihexadec-9-enoyl-sn-glycerol 3-phosphate + Phosphatidylglycerol (dihexadec-9-enoyl, n-C16:1) in the periplasm. cardiolipin hydrolase (periplasm, n-C16:1), no gene assigned.
- H2O + 1,2-dihexadec-9-enoyl-sn-glycerol 3-phosphate -> 1,2-Diacyl-sn-glycerol (dihexadec-9-enoyl, n-C16:1) + Phosphate in the periplasm. Phosphatidate phosphatase (periplasmic, n-C16:1), encoded by EKO11_2573.
- H2O + 1,2-dihexadec-9-enoyl-sn-glycerol 3-phosphate -> 2-hexadec-9-enoyl-sn-glycerol 3-phosphate + Hexadecenoate (n-C16:1) in the periplasm. Phospholipase A1 (phosphatidate, n-C16:1) (periplasm), encoded by EKO11_4536.
- H2O + 1,2-dihexadec-9-enoyl-sn-glycerol 3-phosphate -> 1-hexadec-9-enoyl-sn-glycerol 3-phosphate + H+ + Hexadecenoate (n-C16:1) in the periplasm. Phospholipase A2 (phosphatidate, n-C16:1) (periplasm), encoded by EKO11_4536.
- 1-hexadec-9-enoyl-sn-glycerol 3-phosphate + H2O -> Glycerol 3-phosphate + H+ + Hexadecenoate (n-C16:1) in the periplasm. Lysophospholipase L1 (2-acylglycerophosphotidate, n-C16:1) (periplasm), encoded by EKO11_3352.
- H2O + Phosphatidylglycerol (dihexadec-9-enoyl, n-C16:1) -> 2-Acyl-sn-glycero-3-phosphoglycerol (n-C16:1) + H+ + Hexadecenoate (n-C16:1) in the periplasm. Phospholipase A1 (phosphatidylglycerol, n-C16:1) (periplasm), encoded by EKO11_4536.
- H2O + Phosphatidylglycerol (dihexadec-9-enoyl, n-C16:1) -> 1-Acyl-sn-glycero-3-phosphoglycerol (n-C16:1) + H+ + Hexadecenoate (n-C16:1) in the periplasm. Phospholipase A2 (phosphatidylglycerol, n-C16:1) (periplasm), encoded by EKO11_4536.
- 1-Acyl-sn-glycero-3-phosphoglycerol (n-C16:1) + H2O -> Glycerophosphoglycerol + H+ + Hexadecenoate (n-C16:1) in the periplasm. Lysophospholipase L1 (2-acylglycerophosphoglycerol, n-C16:1) (periplasm), encoded by EKO11_3352.
- 2 Phosphatidylglycerol (dioctadecanoyl, n-C18:0) <-> cardiolipin (tetraoctadecanoyl, n-C18:0) + Glycerol in the periplasm. cardiolipin synthase (periplasmic, n-C18:0), encoded by EKO11_3097 or EKO11_2603.
- cardiolipin (tetraoctadecanoyl, n-C18:0) + H2O -> H+ + 1,2-dioctadecanoyl-sn-glycerol 3-phosphate + Phosphatidylglycerol (dioctadecanoyl, n-C18:0) in the periplasm. cardiolipin hydrolase (periplasm, n-C18:0), no gene assigned.
- H2O + 1,2-dioctadecanoyl-sn-glycerol 3-phosphate -> 1,2-Diacyl-sn-glycerol (dioctadecanoyl, n-C18:0) + Phosphate in the periplasm. Phosphatidate phosphatase (periplasmic, n-C18:0), encoded by EKO11_2573.
- H2O + 1,2-dioctadecanoyl-sn-glycerol 3-phosphate -> 2-octadecanoyl-sn-glycerol 3-phosphate + octadecanoate (n-C18:0) in the periplasm. Phospholipase A1 (phosphatidate, n-C18:0) (periplasm) (EC 3.1.1.32), encoded by EKO11_4536.
- H2O + 1,2-dioctadecanoyl-sn-glycerol 3-phosphate -> 1-octadecanoyl-sn-glycerol 3-phosphate + H+ + octadecanoate (n-C18:0) in the periplasm. Phospholipase A2 (phosphatidate, n-C18:0) (periplasm) (EC 3.1.1.4), encoded by EKO11_4536.
- 1-octadecanoyl-sn-glycerol 3-phosphate + H2O -> Glycerol 3-phosphate + H+ + octadecanoate (n-C18:0) in the periplasm. Lysophospholipase L1 (2-acylglycerophosphotidate, n-C18:0) (periplasm) (EC 3.1.1.5), encoded by EKO11_3352.
- H2O + Phosphatidylglycerol (dioctadecanoyl, n-C18:0) -> 2-Acyl-sn-glycero-3-phosphoglycerol (n-C18:0) + H+ + octadecanoate (n-C18:0) in the periplasm. Phospholipase A1 (phosphatidylglycerol, n-C18:0) (periplasm), encoded by EKO11_4536.
- H2O + Phosphatidylglycerol (dioctadecanoyl, n-C18:0) -> 1-Acyl-sn-glycero-3-phosphoglycerol (n-C18:0) + H+ + octadecanoate (n-C18:0) in the periplasm. Phospholipase A2 (phosphatidylglycerol, n-C18:0) (periplasm), encoded by EKO11_4536.
- 1-Acyl-sn-glycero-3-phosphoglycerol (n-C18:0) + H2O -> Glycerophosphoglycerol + H+ + octadecanoate (n-C18:0) in the periplasm. Lysophospholipase L1 (2-acylglycerophosphoglycerol, n-C18:0) (periplasm), encoded by EKO11_3352.
- 2 Phosphatidylglycerol (dioctadec-11-enoyl, n-C18:1) <-> cardiolipin (tetraoctadec-11-enoyl, n-C18:1) + Glycerol in the periplasm. cardiolipin synthase (periplasmic, n-C18:1), encoded by EKO11_3097 or EKO11_2603.
- cardiolipin (tetraoctadec-11-enoyl, n-C18:1) + H2O -> H+ + 1,2-dioctadec-11-enoyl-sn-glycerol 3-phosphate + Phosphatidylglycerol (dioctadec-11-enoyl, n-C18:1) in the periplasm. cardiolipin hydrolase (periplasm, n-C18:1), no gene assigned.
- H2O + 1,2-dioctadec-11-enoyl-sn-glycerol 3-phosphate -> 1,2-Diacyl-sn-glycerol (dioctadec-11-enoyl, n-C18:1) + Phosphate in the periplasm. Phosphatidate phosphatase (periplasmic, n-C18:1), encoded by EKO11_2573.
- H2O + 1,2-dioctadec-11-enoyl-sn-glycerol 3-phosphate -> 2-octadec-11-enoyl-sn-glycerol 3-phosphate + octadecenoate (n-C18:1) in the periplasm. Phospholipase A1 (phosphatidate, n-C18:1) (periplasm), encoded by EKO11_4536.
- H2O + 1,2-dioctadec-11-enoyl-sn-glycerol 3-phosphate -> 1-octadec-11-enoyl-sn-glycerol 3-phosphate + H+ + octadecenoate (n-C18:1) in the periplasm. Phospholipase A2 (phosphatidate, n-C18:1) (periplasm), encoded by EKO11_4536.
- 1-octadec-11-enoyl-sn-glycerol 3-phosphate + H2O -> Glycerol 3-phosphate + H+ + octadecenoate (n-C18:1) in the periplasm. Lysophospholipase L1 (2-acylglycerophosphotidate, n-C18:1) (periplasm), encoded by EKO11_3352.
- H2O + Phosphatidylglycerol (dioctadec-11-enoyl, n-C18:1) -> 2-Acyl-sn-glycero-3-phosphoglycerol (n-C18:1) + H+ + octadecenoate (n-C18:1) in the periplasm. Phospholipase A1 (phosphatidylglycerol, n-C18:1) (periplasm), encoded by EKO11_4536.
- H2O + Phosphatidylglycerol (dioctadec-11-enoyl, n-C18:1) -> 1-Acyl-sn-glycero-3-phosphoglycerol (n-C18:1) + H+ + octadecenoate (n-C18:1) in the periplasm. Phospholipase A2 (phosphatidylglycerol, n-C18:1) (periplasm), encoded by EKO11_4536.
- 1-Acyl-sn-glycero-3-phosphoglycerol (n-C18:1) + H2O -> Glycerophosphoglycerol + H+ + octadecenoate (n-C18:1) in the periplasm. Lysophospholipase L1 (2-acylglycerophosphoglycerol, n-C18:1) (periplasm), encoded by EKO11_3352.
- H2O + Phosphatidylglycerophosphate (ditetradecanoyl, n-C14:0) -> Phosphatidylglycerol (ditetradecanoyl, n-C14:0) + Phosphate in the periplasm. phosphatidylglycerol phosphate phosphatase (periplasm, n-C14:0), encoded by EKO11_3431 or EKO11_2573.
- H2O + Phosphatidylglycerophosphate (ditetradec-7-enoyl, n-C14:1) -> Phosphatidylglycerol (ditetradec-7-enoyl, n-C14:1) + Phosphate in the periplasm. phosphatidylglycerol phosphate phosphatase (periplasm, n-C14:1), encoded by EKO11_3431 or EKO11_2573.
- H2O + Phosphatidylglycerophosphate (dihexadecanoyl, n-C16:0) -> Phosphatidylglycerol (dihexadecanoyl, n-C16:0) + Phosphate in the periplasm. phosphatidylglycerol phosphate phosphatase (periplasm, n-C16:0) (EC 3.1.3.27), encoded by EKO11_3431 or EKO11_2573.
- H2O + Phosphatidylglycerophosphate (dihexadec-9-enoyl, n-C16:1) -> Phosphatidylglycerol (dihexadec-9-enoyl, n-C16:1) + Phosphate in the periplasm. phosphatidylglycerol phosphate phosphatase (periplasm, n-C16:1) (EC 3.1.3.27), encoded by EKO11_3431 or EKO11_2573.
- H2O + Phosphatidylglycerophosphate (dioctadecanoyl, n-C18:0) -> Phosphatidylglycerol (dioctadecanoyl, n-C18:0) + Phosphate in the periplasm. phosphatidylglycerol phosphate phosphatase (periplasm, n-C18:0) (EC 3.1.3.27), encoded by EKO11_3431 or EKO11_2573.
- H2O + Phosphatidylglycerophosphate (dioctadec-11-enoyl, n-C18:1) -> Phosphatidylglycerol (dioctadec-11-enoyl, n-C18:1) + Phosphate in the periplasm. phosphatidylglycerol phosphate phosphatase (periplasm, n-C18:1) (EC 3.1.3.27), encoded by EKO11_3431 or EKO11_2573.
- H2O + phosphatidylethanolamine (didodecanoyl, n-C12:0) -> 2-Acyl-sn-glycero-3-phosphoethanolamine (n-C12:0) + Dodecanoate (n-C12:0) + H+ in the periplasm. Phospholipase A1 (phosphatidylethanolamine, n-C12:0) (periplasm), encoded by EKO11_4536.
- H2O + phosphatidylethanolamine (ditetradecanoyl, n-C14:0) -> 2-Acyl-sn-glycero-3-phosphoethanolamine (n-C14:0) + H+ + tetradecanoate (n-C14:0) in the periplasm. Phospholipase A1 (phosphatidylethanolamine, n-C14:0) (periplasm), encoded by EKO11_4536.
- H2O + phosphatidylethanolamine (ditetradec-7-enoyl, n-C14:1) -> 2-Acyl-sn-glycero-3-phosphoethanolamine (n-C14:1) + H+ + tetradecenoate (n-C14:1) in the periplasm. Phospholipase A1 (phosphatidylethanolamine, n-C14:1) (periplasm), encoded by EKO11_4536.
- H2O + phosphatidylethanolamine (dihexadecanoyl, n-C16:0) -> 2-Acyl-sn-glycero-3-phosphoethanolamine (n-C16:0) + H+ + Hexadecanoate (n-C16:0) in the periplasm. Phospholipase A1 (phosphatidylethanolamine, n-C16:0) (periplasm) (EC 3.1.1.32), encoded by EKO11_4536.
- H2O + phosphatidylethanolamine (dihexadec-9enoyl, n-C16:1) -> 2-Acyl-sn-glycero-3-phosphoethanolamine (n-C16:1) + H+ + Hexadecenoate (n-C16:1) in the periplasm. Phospholipase A1 (phosphatidylethanolamine, n-C16:1) (periplasm), encoded by EKO11_4536.
- H2O + phosphatidylethanolamine (dioctadecanoyl, n-C18:0) -> 2-Acyl-sn-glycero-3-phosphoethanolamine (n-C18:0) + H+ + octadecanoate (n-C18:0) in the periplasm. Phospholipase A1 (phosphatidylethanolamine, n-C18:0) (periplasm) (EC 3.1.1.32), encoded by EKO11_4536.
- H2O + phosphatidylethanolamine (dioctadec-11-enoyl, n-C18:1) -> 2-Acyl-sn-glycero-3-phosphoethanolamine (n-C18:1) + H+ + octadecenoate (n-C18:1) in the periplasm. Phospholipase A1 (phosphatidylethanolamine, n-C18:1) (periplasm), encoded by EKO11_4536.
- H2O + phosphatidylethanolamine (didodecanoyl, n-C12:0) -> 1-Acyl-sn-glycero-3-phosphoethanolamine (n-C12:0) + Dodecanoate (n-C12:0) + H+ in the periplasm. Phospholipase A2 (phosphatidylethanolamine, n-C12:0) (periplasm), encoded by EKO11_4536.
- 1-Acyl-sn-glycero-3-phosphoethanolamine (n-C12:0) + H2O -> Dodecanoate (n-C12:0) + sn-Glycero-3-phosphoethanolamine + H+ in the periplasm. Lysophospholipase L1 (2-acylglycerophosphoethanolamine, n-C12:0) (periplasm), encoded by EKO11_3352.
- sn-Glycero-3-phosphoethanolamine + H2O -> Ethanolamine + Glycerol 3-phosphate + H+ in the periplasm. Glycerophosphodiester phosphodiesterase (Glycerophosphoethanolamine) (EC 3.1.4.2, 3.1.4.46), encoded by EKO11_1522.
- H2O + phosphatidylethanolamine (ditetradecanoyl, n-C14:0) -> 1-Acyl-sn-glycero-3-phosphoethanolamine (n-C14:0) + H+ + tetradecanoate (n-C14:0) in the periplasm. Phospholipase A2 (phosphatidylethanolamine, n-C14:0) (periplasm), encoded by EKO11_4536.
- 1-Acyl-sn-glycero-3-phosphoethanolamine (n-C14:0) + H2O -> sn-Glycero-3-phosphoethanolamine + H+ + tetradecanoate (n-C14:0) in the periplasm. Lysophospholipase L1 (2-acylglycerophosphoethanolamine, n-C14:0) (periplasm), encoded by EKO11_3352.
- H2O + phosphatidylethanolamine (ditetradec-7-enoyl, n-C14:1) -> 1-Acyl-sn-glycero-3-phosphoethanolamine (n-C14:1) + H+ + tetradecenoate (n-C14:1) in the periplasm. Phospholipase A2 (phosphatidylethanolamine, n-C14:1) (periplasm), encoded by EKO11_4536.
- 1-Acyl-sn-glycero-3-phosphoethanolamine (n-C14:1) + H2O -> sn-Glycero-3-phosphoethanolamine + H+ + tetradecenoate (n-C14:1) in the periplasm. Lysophospholipase L1 (2-acylglycerophosphoethanolamine, n-C14:1) (periplasm), encoded by EKO11_3352.
- H2O + phosphatidylethanolamine (dihexadecanoyl, n-C16:0) -> 1-Acyl-sn-glycero-3-phosphoethanolamine (n-C16:0) + H+ + Hexadecanoate (n-C16:0) in the periplasm. Phospholipase A2 (phosphatidylethanolamine, n-C16:0) (periplasm), encoded by EKO11_4536.
- 1-Acyl-sn-glycero-3-phosphoethanolamine (n-C16:0) + H2O -> sn-Glycero-3-phosphoethanolamine + H+ + Hexadecanoate (n-C16:0) in the periplasm. Lysophospholipase L1 (2-acylglycerophosphoethanolamine, n-C16:0) (periplasm), encoded by EKO11_3352.
- H2O + phosphatidylethanolamine (dihexadec-9enoyl, n-C16:1) -> 1-Acyl-sn-glycero-3-phosphoethanolamine (n-C16:1) + H+ + Hexadecenoate (n-C16:1) in the periplasm. Phospholipase A2 (phosphatidylethanolamine, n-C16:1) (periplasm), encoded by EKO11_4536.
- 1-Acyl-sn-glycero-3-phosphoethanolamine (n-C16:1) + H2O -> sn-Glycero-3-phosphoethanolamine + H+ + Hexadecenoate (n-C16:1) in the periplasm. Lysophospholipase L1 (2-acylglycerophosphoethanolamine, n-C16:1) (periplasm), encoded by EKO11_3352.
- H2O + phosphatidylethanolamine (dioctadecanoyl, n-C18:0) -> 1-Acyl-sn-glycero-3-phosphoethanolamine (n-C18:0) + H+ + octadecanoate (n-C18:0) in the periplasm. Phospholipase A2 (phosphatidylethanolamine, n-C18:0) (periplasm), encoded by EKO11_4536.
- 1-Acyl-sn-glycero-3-phosphoethanolamine (n-C18:0) + H2O -> sn-Glycero-3-phosphoethanolamine + H+ + octadecanoate (n-C18:0) in the periplasm. Lysophospholipase L1 (2-acylglycerophosphoethanolamine, n-C18:0) (periplasm), encoded by EKO11_3352.
- H2O + phosphatidylethanolamine (dioctadec-11-enoyl, n-C18:1) -> 1-Acyl-sn-glycero-3-phosphoethanolamine (n-C18:1) + H+ + octadecenoate (n-C18:1) in the periplasm. Phospholipase A2 (phosphatidylethanolamine, n-C18:1) (periplasm), encoded by EKO11_4536.
- 1-Acyl-sn-glycero-3-phosphoethanolamine (n-C18:1) + H2O -> sn-Glycero-3-phosphoethanolamine + H+ + octadecenoate (n-C18:1) in the periplasm. Lysophospholipase L1 (2-acylglycerophosphoethanolamine, n-C18:1) (periplasm), encoded by EKO11_3352.